Glutathione metabolism in Enterobacter cloacae EcWSU1
Subsystem of AGORA 1.03 Enterobacter cloacae EcWSU1, a genome-scale metabolic model of Enterobacter cloacae EcWSU1. It holds 9 reactions and 17 genes.

reaction | equation | compartment | EC | gene rule | PMID
Alanyl Aminopeptidase (Cys-Gly) | L-cysteinylglycine + H2O -> L-cysteine + Glycine | cytosol | 3.4.11.1, 3.4.11.2, 3.4.11.23 | g.23417.CDS.71 or (g.23417.CDS.3411 or g.23417.CDS.3338) or g.23417.CDS.1523 or g.23417.CDS.815 or g.23417.CDS.1773 or g.23417.CDS.3340 or g.23417.CDS.1773 | -
Gamma-Glutamylcysteine Synthetase | ATP + L-cysteine + L-glutamate(1-) -> ADP + gamma-L-Glutamyl-L-cysteine + H+ + phosphate | cytosol | 6.3.2.2 | g.23417.CDS.3750 | -
Glutathione Synthetase | ATP + gamma-L-Glutamyl-L-cysteine + Glycine -> ADP + Reduced glutathione + H+ + phosphate | cytosol | 6.3.2.3 | g.23417.CDS.3518 | -
Glutathione Peroxidase | 2 Reduced glutathione + Hydrogen peroxide -> Oxidized glutathione + 2 H2O | cytosol | - | (g.23417.CDS.1314 or g.23417.CDS.1829) or (g.23417.CDS.1829 or g.23417.CDS.1314) | -
glutathione disulfide reductase | 2 Reduced glutathione + NADP+ <-> Oxidized glutathione + H+ + NADPH | cytosol | - | g.23417.CDS.4043 or g.23417.CDS.763 | -
5-Oxoproline Amidohydrolase (ATP-Hydrolysing) (Ir) | 5-oxoprolinate + ATP + 2 H2O -> ADP + L-glutamate(1-) + H+ + phosphate | cytosol | - | g.23417.CDS.3025 | -
(5-Glutamyl)-peptide:amino-acid 5-glutamyltransferase | L-3-Cyanoalanine + L-glutamate(1-) + H+ <-> gamma-Glutamyl-beta-cyanoalanine + H2O | cytosol | - | g.23417.CDS.1856 or g.23417.CDS.980 or g.23417.CDS.4386 | -
(5-Glutamyl)-peptide:amino-acid 5-glutamyltransferase | L-3-Cyanoalanine + L-glutamate(1-) + 2 H+ -> gamma-Glutamyl-3-aminopropiononitrile + CO2 + H2O | cytosol | - | g.23417.CDS.1856 or g.23417.CDS.4386 or g.23417.CDS.980 | -
Gamma-glutamyltransferase | L-cysteinylglycine + L-glutamate(1-) -> Reduced glutathione + H2O | cytosol | - | g.23417.CDS.980 or g.23417.CDS.4386 or g.23417.CDS.1856 | -